AGORA 1.03 Fusobacterium gonidiaformans 3-1-5R: Purine synthesis
Organism: Fusobacterium gonidiaformans 3-1-5R
11 reactions and 9 genes.

1. adenylsuccinate lyase (ADSL1r), EC 4.3.2.2
   N6-(1,2-Dicarboxyethyl)-AMP <-> AMP + Fumarate  (cytosol)
   Genes: 469605.3.peg.1486

2. adenylosuccinate lyase (ADSL2r), EC 4.3.2.2
   (S)-2-[5-Amino-1-(5-phospho-D-ribosyl)imidazole-4-carboxamido]succinate <-> 5-Amino-1-(5-Phospho-D-ribosyl)imidazole-4-carboxamide + Fumarate  (cytosol)
   Genes: 469605.3.peg.1486

3. Phosphoribosylaminoimidazolecarboxamide Formyltransferase (AICART), EC 2.1.2.3
   10-Formyltetrahydrofolate + 5-Amino-1-(5-Phospho-D-ribosyl)imidazole-4-carboxamide <-> 5-Formamido-1-(5-phospho-D-ribosyl)imidazole-4-carboxamide + 5,6,7,8-Tetrahydrofolate  (cytosol)
   Genes: 469605.3.peg.115

4. IMP Cyclohydrolase (IMPC), EC 2.1.2.3, 3.5.4.10
   H2O + IMP <-> 5-Formamido-1-(5-phospho-D-ribosyl)imidazole-4-carboxamide  (cytosol)
   Genes: 469605.3.peg.115

5. Glutamine Phosphoribosyldiphosphate Amidotransferase (GLUPRT), EC 2.4.2.14
   L-glutamine + H2O + 5-Phospho-alpha-D-ribose 1-diphosphate -> L-glutamate(1-) + Diphosphate + 5-Phospho-beta-D-ribosylamine  (cytosol)
   Genes: 469605.3.peg.118

6. phosphoribosylglycinamide synthetase (PRAGS)
   ATP + Glycine + 5-Phospho-beta-D-ribosylamine -> ADP + N1-(5-Phospho-D-ribosyl)glycinamide + H+ + phosphate  (cytosol)
   Genes: 469605.3.peg.114

7. phosphoribosylglycinamide formyltransferase, irreversible (GARFTi)
   10-Formyltetrahydrofolate + N1-(5-Phospho-D-ribosyl)glycinamide -> N2-Formyl-N1-(5-phospho-D-ribosyl)glycinamide + H+ + 5,6,7,8-Tetrahydrofolate  (cytosol)
   Genes: 469605.3.peg.116

8. Phosphoribosylformylglycinamidine Synthase (PRFGS), EC 6.3.5.3
   ATP + N2-Formyl-N1-(5-phospho-D-ribosyl)glycinamide + L-glutamine + H2O -> ADP + 2-(Formamido)-N1-(5-phospho-D-ribosyl)acetamidine + L-glutamate(1-) + H+ + phosphate  (cytosol)
   Genes: 469605.3.peg.121

9. phosphoribosylaminoimidazole synthase (PRAIS), EC 6.3.3.1
   ATP + 2-(Formamido)-N1-(5-phospho-D-ribosyl)acetamidine -> ADP + 5-amino-1-(5-phospho-D-ribosyl)imidazole + 2 H+ + phosphate  (cytosol)
   Genes: 469605.3.peg.117

10. Phosphoribosylaminoimidazole carboxylase (AIRC4)
   5-amino-1-(5-phospho-D-ribosyl)imidazole + ATP + Bicarbonate -> 5-amino-1-(5-phospho-D-ribosyl)imidazole-4-carboxylate + ADP + H+ + phosphate  (cytosol)
   Genes: 469605.3.peg.120

11. phosphoribosylaminoimidazolesuccinocarboxamide synthase (PRASCSi), EC 6.3.2.6
   5-amino-1-(5-phospho-D-ribosyl)imidazole-4-carboxylate + L-aspartate(1-) + ATP -> (S)-2-[5-Amino-1-(5-phospho-D-ribosyl)imidazole-4-carboxamido]succinate + ADP + H+ + phosphate  (cytosol)
   Genes: 469605.3.peg.119

Genes: 469605.3.peg.1486, 469605.3.peg.115, 469605.3.peg.120, 469605.3.peg.116, 469605.3.peg.118, 469605.3.peg.114, 469605.3.peg.117, 469605.3.peg.119, 469605.3.peg.121